One subsystem of Pseudomonas_aeruginosa_T6313_SEED_model (liaochen1988/Source_code_for_Pseudomonas_Metabolomics_Paper), a genome-scale metabolic model of Pseudomonas aeruginosa: 3 reactions and 4 genes.
The model file names no subsystems; reactions are grouped by the subsystem or pathway that their identifiers have in BiGG, VMH, KEGG or MetaCyc, so a group may be only a fragment of its pathway.

1. 3 Hydroxybutanoate NAD oxidoreductase, EC 1.1.1.30
   NAD + (R)-3-Hydroxybutanoate ⇌ NADH + H+ + Acetoacetate  (cytosol_0)
   Genes: fig|287.6629.peg.3574

2. succinyl CoA acetoacetate CoA transferase, EC 2.8.3.5
   Succinyl-CoA + Acetoacetate ⇌ Succinate + Acetoacetyl-CoA  (cytosol_0)
   Genes: fig|287.6629.peg.3578 or fig|287.6629.peg.3579

3. S 3 hydroxy 3 methylglutaryl CoA acetoacetate lyase acetyl CoA forming, EC 4.1.3.4
   HMG-CoA ⇌ Acetyl-CoA + Acetoacetate  (cytosol_0)
   Genes: fig|287.6629.peg.3566

Subsystem: Synthesis and degradation of ketone bodies